SRR9275225.asm1 (Gibbons-Lab/2021_microbiome_course_data): Murein Biosynthesis
Organism: an organism or community that the file does not name
5 reactions and 4 genes.
The model file names no subsystems; reactions are grouped by the subsystem or pathway that their identifiers have in BiGG, VMH, KEGG or MetaCyc, so a group may be only a fragment of its pathway.

- H2O + Two linked disacharide pentapeptide and tripeptide murein units (uncrosslinked, middle of chain) → D-Alanine + Two linked disacharide tetrapeptide and tripeptide murein units (uncrosslinked, middle of chain) in the periplasm. Murein D,D-carboxypeptidase (murein5p3p) (periplasm) (EC 3.4.16.4), no gene assigned.
- 2 Undecaprenyl-diphospho-N-acetylmuramoyl-(N-acetylglucosamine)-L-ala-D-glu-meso-2,6-diaminopimeloyl-D-ala-D-ala [cytosol] → 2 H+ [cytosol] + Two linked disacharide pentapeptide murein units (uncrosslinked, middle of chain) [periplasm] + 2 Undecaprenyl diphosphate [cytosol]. Murein polymerizing transglycosylase, encoded by k141_45_14 or k141_45_19 or k141_60_11 or (k141_45_14 and k141_60_11).
- Two linked disacharide pentapeptide murein units (uncrosslinked, middle of chain) → D-Alanine + Two disacharide linked murein units, pentapeptide crosslinked tetrapeptide (A2pm->D-ala) (middle of chain) in the periplasm. Murein crosslinking transpeptidase 1A:(A2pm->D-ala) (periplasm), encoded by k141_45_19 or k141_4_18 or k141_60_11 or (k141_45_19 and k141_4_18) or (k141_45_19 and k141_4_18 and k141_60_11).
- H2O + Two disacharide linked murein units, pentapeptide crosslinked tetrapeptide (A2pm->D-ala) (middle of chain) → D-Alanyl-D-alanine + Two disacharide linked murein units, tripeptide crosslinked tetrapeptide (A2pm->D-ala) (middle of chain) in the periplasm. Murein L,D-carboxypeptidase (murein5px4p) (periplasm) (EC 3.4.17.13), no gene assigned.
- Two linked disacharide pentapeptide murein units (uncrosslinked, middle of chain) → D-Alanyl-D-alanine + Two disacharide linked murein units, pentapeptide corsslinked tripeptide (A2pm->A2pm) (middle of chain) in the periplasm. Murein crosslinking transpeptidase 1B:(A2pm->A2pm) (periplasm), encoded by k141_60_11.